One subsystem of Lactobacillus vaginalis DSM 5837 = ATCC 49540 (Tjmoutinho/Lactobacillus), a genome-scale metabolic model of Limosilactobacillus vaginalis DSM 5837 = ATCC 49540: 13 reactions and 12 genes.
The model file names no subsystems; reactions are grouped by the subsystem or pathway that their identifiers have in BiGG, VMH, KEGG or MetaCyc, so a group may be only a fragment of its pathway.

- H2O + 5-Methylthioadenosine <-> Adenine + 5-Methylthio-D-ribose in the cytosol. Methylthioadenosine methylthioribohydrolase (EC 3.2.2.16, 3.2.2.9), encoded by 1423814_._6_._peg_._283 and 1423814_._6_._peg_._283.
- H2O + S-Adenosyl-homocysteine <-> Adenine + S-Ribosylhomocysteine in the cytosol. S-Adenosyl-L-homocysteine homocysteinylribohydrolase (EC 3.2.2.9), encoded by 1423814_._6_._peg_._283 and 1423814_._6_._peg_._283.
- H2S2O3 + O-Acetyl-L-homoserine + trdrd -> Acetate + H+ + Sulfite + Homocysteine + trdox in the cytosol. O-acetyl-L-homoserine acetate-lyase (L-homocysteine forming), encoded by 1423814_._6_._peg_._628 or 1423814_._6_._peg_._986.
- L-Cysteine + O-Acetyl-L-homoserine <-> Acetate + H+ + Cystathionine in the cytosol. O-Acetyl-L-homoserine succinate-lyase (adding cysteine) (EC 2.5.1.48), encoded by 1423814_._6_._peg_._986.
- Homocysteine + 5-Methyltetrahydropteroyltri-L-glutamate <-> L-Methionine + Tetrahydropteroyltri-L-glutamate in the cytosol. 5-Methyltetrahydropteroyltri-L-glutamate:L-homocysteine S-methyltransferase (EC 2.1.1.14), encoded by 1423814_._6_._peg_._735.
- H2O + ATP + L-Methionine -> Phosphate + PPi + S-Adenosyl-L-methionine + H+ in the cytosol. ATP:L-methionine S-adenosyltransferase (EC 2.5.1.6), encoded by 1423814_._6_._peg_._392.
- H2O + L-Cysteine -> NH3 + Pyruvate + H+ + H2S in the cytosol. L-Cysteine hydrogen-sulfide-lyase (deaminating; pyruvate-forming) (EC 4.1.99.1, 4.4.1.1, 4.4.1.28), encoded by 1423814_._6_._peg_._503 or 1423814_._6_._peg_._987.
- H2S + O-Succinyl-L-homoserine -> Succinate + Homocysteine in the cytosol. O4-succinyl-L-homoserine:hydrogen sulfide S-(3-amino-3-carboxypropyl)transferase (EC 2.5.1.-, 2.5.1.48), encoded by 1423814_._6_._peg_._628.
- H2S + O-Acetyl-L-homoserine -> Acetate + Homocysteine in the cytosol. O-acetyl-L-homoserine:hydrogen sulfide S-(3-amino-3-carboxypropyl)transferase (EC 2.5.1.49, 4.2.99.10), encoded by 1423814_._6_._peg_._628 or 1423814_._6_._peg_._986.
- NAD + 3-Mercaptolactate <-> NADH + H+ + Mercaptopyruvate in the cytosol. 3-Mercaptolactate:NAD+ oxidoreductase (EC 1.1.1.27), encoded by 1423814_._6_._peg_._1142 or 1423814_._6_._peg_._1498 or 1423814_._6_._peg_._970 or 1423814_._6_._peg_._985.
- Succinyl-CoA + L-Homoserine -> CoA + O-Succinyl-L-homoserine in the cytosol. Succinyl-CoA:L-homoserine O-succinyltransferase (EC 2.3.1.46), encoded by 1423814_._6_._peg_._627.
- H2O + O-Succinyl-L-homoserine -> NH3 + Succinate + H+ + 2-Oxobutyrate in the cytosol. O-Succinyl-L-homoserine succinate-lyase (deaminating; 2-oxobutanoate-forming) (EC 2.5.1.48, 4.3.1.-), encoded by 1423814_._6_._peg_._986.
- H2O + S-Adenosyl-homocysteine -> Homocysteine + Adenosine in the cytosol. S-Adenosyl-L-homocysteine hydrolase (EC 3.3.1.1), no gene assigned.

Subsystem: Cysteine and methionine metabolism